One subsystem of GCA_001314995.1 (dienerlab/2026_strain_course), a genome-scale metabolic model of an organism or community that the file does not name: 3 reactions and 1 gene.

reaction | equation | compartment | EC | gene rule | PMID
Acetate:CoA ligase (AMP-forming) | ATP + CoA + Acetate -> H+ + AMP + PPi + Acetyl-CoA | cytosol | 6.2.1.1 | CP012938_1_3805 | -
ATP:acetate adenylyltransferase | ATP + Acetate -> PPi + Acetyl adenylate | cytosol | 6.2.1.1 | CP012938_1_3805 | -
acetyl adenylate:CoA acetyltransferase | CoA + Acetyl adenylate -> H+ + AMP + Acetyl-CoA | cytosol | 6.2.1.1 | CP012938_1_3805 | -

Subsystem: acetate conversion to acetyl-CoA